# Biosynthesis of secondary metabolites - Psychrobacillus sp. AK 1817 (part 1 of 2)
KEGG pathway psyh01110
Organism: Psychrobacillus sp. AK 1817 (Prokaryotes > Bacteria > Bacilli > Psychrobacillus)
Derived from the reference map by orthology, which does not show that the pathway is active here.
Class: Pathway map

[Valine/isoleucine biosynthesis, pyruvate => valine / 2-oxobutanoate => isoleucine (module M00019, complete in this genome)]
(1) Pyruvate <=> (S)-2-Acetolactate. (S)-2-Acetolactate + CO2 <=> 2 Pyruvate (R00226, EC 2.2.1.6). Catalysed by acetolactate synthase I/II/III large subunit: ilvB (D0S48_07070), D0S48_10615; acetolactate synthase I/III small subunit: D0S48_07065.
(2) (S)-2-Acetolactate <=> 3-Hydroxy-3-methyl-2-oxobutanoic acid (R05071, EC 1.1.1.86). Catalysed by ketol-acid reductoisomerase: D0S48_07060.
(3) 3-Hydroxy-3-methyl-2-oxobutanoic acid <=> (R)-2,3-Dihydroxy-3-methylbutanoate. (R)-2,3-Dihydroxy-3-methylbutanoate + NADP+ <=> 3-Hydroxy-3-methyl-2-oxobutanoic acid + NADPH + H+ (R04440, EC 1.1.1.86). Catalysed by ketol-acid reductoisomerase: D0S48_07060.
* Alternative to steps 2-3: (S)-2-Acetolactate => (R)-2,3-Dihydroxy-3-methylbutanoate. (R)-2,3-Dihydroxy-3-methylbutanoate + NADP+ <=> (S)-2-Acetolactate + NADPH + H+ (R04439, EC 1.1.1.86). Catalysed by ketol-acid reductoisomerase: D0S48_07060.
(4) (R)-2,3-Dihydroxy-3-methylbutanoate <=> 3-Methyl-2-oxobutanoic acid. (R)-2,3-Dihydroxy-3-methylbutanoate <=> 3-Methyl-2-oxobutanoic acid + H2O (R04441, EC 4.2.1.9). Catalysed by dihydroxy-acid dehydratase: ilvD (D0S48_07075).
(5) 3-Methyl-2-oxobutanoic acid <=> L-Valine. L-Valine + 2-Oxoglutarate <=> 3-Methyl-2-oxobutanoic acid + L-Glutamate (R01214, EC 2.6.1.42). Catalysed by branched-chain amino acid aminotransferase: D0S48_07530.
(6) New starting compound: 2-Oxobutanoate <=> (S)-2-Aceto-2-hydroxybutanoate. Pyruvate + 2-Oxobutanoate <=> (S)-2-Aceto-2-hydroxybutanoate + CO2 (R08648, EC 2.2.1.6). Catalysed by acetolactate synthase I/II/III large subunit: ilvB, D0S48_10615; acetolactate synthase I/III small subunit: D0S48_07065.
(7) (S)-2-Aceto-2-hydroxybutanoate <=> (R)-3-Hydroxy-3-methyl-2-oxopentanoate (R05069, EC 1.1.1.86). Catalysed by ketol-acid reductoisomerase: D0S48_07060.
(8) (R)-3-Hydroxy-3-methyl-2-oxopentanoate <=> (R)-2,3-Dihydroxy-3-methylpentanoate. (R)-2,3-Dihydroxy-3-methylpentanoate + NADP+ <=> (R)-3-Hydroxy-3-methyl-2-oxopentanoate + NADPH + H+ (R05068, EC 1.1.1.86). Catalysed by ketol-acid reductoisomerase: D0S48_07060.
(9) (R)-2,3-Dihydroxy-3-methylpentanoate <=> (S)-3-Methyl-2-oxopentanoic acid. (R)-2,3-Dihydroxy-3-methylpentanoate <=> (S)-3-Methyl-2-oxopentanoic acid + H2O (R05070, EC 4.2.1.9). Catalysed by dihydroxy-acid dehydratase: ilvD.
(10) (S)-3-Methyl-2-oxopentanoic acid <=> L-Isoleucine. L-Isoleucine + 2-Oxoglutarate <=> (S)-3-Methyl-2-oxopentanoic acid + L-Glutamate (R02199, EC 2.6.1.42). Catalysed by branched-chain amino acid aminotransferase: D0S48_07530.

[Histidine biosynthesis, PRPP => histidine (module M00026, complete in this genome)]
(1) 5-Phospho-alpha-D-ribose 1-diphosphate <=> 1-(5-Phospho-D-ribosyl)-ATP. 1-(5-Phospho-D-ribosyl)-ATP + Diphosphate <=> ATP + 5-Phospho-alpha-D-ribose 1-diphosphate (R01071, EC 2.4.2.17). Catalysed by ATP phosphoribosyltransferase: D0S48_18030.
(2) 1-(5-Phospho-D-ribosyl)-ATP <=> Phosphoribosyl-AMP. 1-(5-Phospho-D-ribosyl)-ATP + H2O <=> Phosphoribosyl-AMP + Diphosphate (R04035, EC 3.6.1.31). Catalysed by phosphoribosyl-AMP cyclohydrolase / phosphoribosyl-ATP pyrophosphohydrolase: D0S48_18050.
(3) Phosphoribosyl-AMP <=> 5-(5-Phospho-D-ribosylaminoformimino)-1-(5-phosphoribosyl)-imidazole-4-carboxamide. Phosphoribosyl-AMP + H2O <=> 5-(5-Phospho-D-ribosylaminoformimino)-1-(5-phosphoribosyl)-imidazole-4-carboxamide (R04037, EC 3.5.4.19). Catalysed by phosphoribosyl-AMP cyclohydrolase / phosphoribosyl-ATP pyrophosphohydrolase: D0S48_18050.
(4) 5-(5-Phospho-D-ribosylaminoformimino)-1-(5-phosphoribosyl)-imidazole-4-carboxamide <=> N-(5'-Phospho-D-1'-ribulosylformimino)-5-amino-1-(5''-phospho-D-ribosyl)-4-imidazolecarboxamide (R04640, EC 5.3.1.16). Catalysed by phosphoribosylformimino-5-aminoimidazole carboxamide ribotide isomerase: hisA (D0S48_18045).
(5) N-(5'-Phospho-D-1'-ribulosylformimino)-5-amino-1-(5''-phospho-D-ribosyl)-4-imidazolecarboxamide <=> D-erythro-1-(Imidazol-4-yl)glycerol 3-phosphate. N-(5'-Phospho-D-1'-ribulosylformimino)-5-amino-1-(5''-phospho-D-ribosyl)-4-imidazolecarboxamide + L-Glutamine <=> D-erythro-1-(Imidazol-4-yl)glycerol 3-phosphate + 1-(5'-Phosphoribosyl)-5-amino-4-imidazolecarboxamide + L-Glutamate (R04558, EC 4.3.2.10). Catalysed by imidazole glycerol-phosphate synthase subunit HisF: hisF (D0S48_03330); imidazole glycerol-phosphate synthase subunit HisH: hisH (D0S48_03335).
(6) D-erythro-1-(Imidazol-4-yl)glycerol 3-phosphate <=> 3-(Imidazol-4-yl)-2-oxopropyl phosphate. D-erythro-1-(Imidazol-4-yl)glycerol 3-phosphate <=> 3-(Imidazol-4-yl)-2-oxopropyl phosphate + H2O (R03457, EC 4.2.1.19). Catalysed by imidazoleglycerol-phosphate dehydratase: hisB (D0S48_18040).
(7) 3-(Imidazol-4-yl)-2-oxopropyl phosphate <=> L-Histidinol phosphate. L-Histidinol phosphate + 2-Oxoglutarate <=> 3-(Imidazol-4-yl)-2-oxopropyl phosphate + L-Glutamate (R03243, EC 2.6.1.9). Catalysed by histidinol-phosphate aminotransferase: D0S48_03645.
(8) L-Histidinol phosphate <=> L-Histidinol. L-Histidinol phosphate + H2O <=> L-Histidinol + Orthophosphate (R03013, EC 3.1.3.15). Catalysed by histidinol-phosphatase (PHP family): hisJ (D0S48_19710).
(9) L-Histidinol <=> L-Histidinal. L-Histidinol + NAD+ <=> L-Histidinal + NADH + H+ (R03012, EC 1.1.1.23). Catalysed by histidinol dehydrogenase: hisD (D0S48_18035).
(10) L-Histidinal <=> L-Histidine. L-Histidinal + H2O + NAD+ <=> L-Histidine + NADH + H+ (R01163, EC 1.1.1.23). Catalysed by histidinol dehydrogenase: hisD.

[Riboflavin biosynthesis, plants and bacteria, GTP => riboflavin/FMN/FAD (module M00125, complete in this genome)]
(1) GTP <=> 2,5-Diamino-6-(5-phospho-D-ribosylamino)pyrimidin-4(3H)-one. GTP + 4 H2O <=> Formate + 2,5-Diamino-6-(5-phospho-D-ribosylamino)pyrimidin-4(3H)-one + 2 Orthophosphate (R00425, EC 3.5.4.25). Catalysed by GTP cyclohydrolase II: D0S48_01695.
(2) 2,5-Diamino-6-(5-phospho-D-ribosylamino)pyrimidin-4(3H)-one <=> 5-Amino-6-(5'-phosphoribosylamino)uracil. 2,5-Diamino-6-(5-phospho-D-ribosylamino)pyrimidin-4(3H)-one + H2O <=> 5-Amino-6-(5'-phosphoribosylamino)uracil + Ammonia (R03459, EC 3.5.4.26). Catalysed by diaminohydroxyphosphoribosylaminopyrimidine deaminase / 5-amino-6-(5-phosphoribosylamino)uracil reductase: ribD (D0S48_01700).
(3) 5-Amino-6-(5'-phosphoribosylamino)uracil <=> 5-Amino-6-(5'-phospho-D-ribitylamino)uracil. 5-Amino-6-(5'-phospho-D-ribitylamino)uracil + NADP+ <=> 5-Amino-6-(5'-phosphoribosylamino)uracil + NADPH + H+ (R03458, EC 1.1.1.193). Catalysed by diaminohydroxyphosphoribosylaminopyrimidine deaminase / 5-amino-6-(5-phosphoribosylamino)uracil reductase: ribD.
(4) 5-Amino-6-(5'-phospho-D-ribitylamino)uracil <=> 5-Amino-6-(1-D-ribitylamino)uracil. 5-Amino-6-(5'-phospho-D-ribitylamino)uracil + H2O <=> 5-Amino-6-(1-D-ribitylamino)uracil + Orthophosphate (R07280, EC 3.1.3.104). Catalysed by 5-amino-6-(5-phospho-D-ribitylamino)uracil phosphatase: D0S48_06860.
(5) New starting compound: D-Ribulose 5-phosphate <=> L-3,4-Dihydroxybutan-2-one 4-phosphate. D-Ribulose 5-phosphate <=> L-3,4-Dihydroxybutan-2-one 4-phosphate + Formate (R07281, EC 4.1.99.12). Catalysed by 3,4-dihydroxy 2-butanone 4-phosphate synthase: ribB (D0S48_18780).
(6) 5-Amino-6-(1-D-ribitylamino)uracil + L-3,4-Dihydroxybutan-2-one 4-phosphate <=> 6,7-Dimethyl-8-(D-ribityl)lumazine. 5-Amino-6-(1-D-ribitylamino)uracil + L-3,4-Dihydroxybutan-2-one 4-phosphate <=> 6,7-Dimethyl-8-(D-ribityl)lumazine + 2 H2O + Orthophosphate (R04457, EC 2.5.1.78). Catalysed by 6,7-dimethyl-8-ribityllumazine synthase: D0S48_18785.
(7) 6,7-Dimethyl-8-(D-ribityl)lumazine <=> Riboflavin. 2 6,7-Dimethyl-8-(D-ribityl)lumazine <=> Riboflavin + 5-Amino-6-(1-D-ribitylamino)uracil (R00066, EC 2.5.1.9). Catalysed by riboflavin synthase: ribE (D0S48_18775).
(8) Riboflavin <=> FMN. ATP + Riboflavin <=> ADP + FMN (R00549, EC 2.7.1.26). Catalysed by riboflavin kinase / FMN adenylyltransferase: ribF (D0S48_05245).
(9) FMN <=> FAD. ATP + FMN <=> Diphosphate + FAD (R00161, EC 2.7.7.2). Catalysed by riboflavin kinase / FMN adenylyltransferase: ribF.

[Lysine biosynthesis, DAP aminotransferase pathway, aspartate => lysine (module M00527, complete in this genome)]
(1) L-Aspartate <=> 4-Phospho-L-aspartate. ATP + L-Aspartate <=> ADP + 4-Phospho-L-aspartate (R00480, EC 2.7.2.4). Catalysed by aspartate kinase: D0S48_06125, D0S48_16795, D0S48_20215.
(2) 4-Phospho-L-aspartate <=> L-Aspartate 4-semialdehyde. L-Aspartate 4-semialdehyde + Orthophosphate + NADP+ <=> 4-Phospho-L-aspartate + NADPH + H+ (R02291, EC 1.2.1.11). Catalysed by aspartate-semialdehyde dehydrogenase: D0S48_05210.
(3) L-Aspartate 4-semialdehyde <=> (2S,4S)-4-Hydroxy-2,3,4,5-tetrahydrodipicolinate. L-Aspartate 4-semialdehyde + Pyruvate <=> (2S,4S)-4-Hydroxy-2,3,4,5-tetrahydrodipicolinate + H2O (R10147, EC 4.3.3.7). Catalysed by 4-hydroxy-tetrahydrodipicolinate synthase: hpaI (D0S48_01915), D0S48_05205.
(4) (2S,4S)-4-Hydroxy-2,3,4,5-tetrahydrodipicolinate <=> 2,3,4,5-Tetrahydrodipicolinate. 2,3,4,5-Tetrahydrodipicolinate + NAD+ + H2O <=> (2S,4S)-4-Hydroxy-2,3,4,5-tetrahydrodipicolinate + NADH + H+ (R04198, EC 1.17.1.8). Catalysed by 4-hydroxy-tetrahydrodipicolinate reductase: D0S48_03580. Alternatively: 2,3,4,5-Tetrahydrodipicolinate + NADP+ + H2O <=> (2S,4S)-4-Hydroxy-2,3,4,5-tetrahydrodipicolinate + NADPH + H+ (R04199, EC 1.17.1.8). Catalysed by 4-hydroxy-tetrahydrodipicolinate reductase: D0S48_03580.
(5) 2,3,4,5-Tetrahydrodipicolinate <=> LL-2,6-Diaminoheptanedioate. LL-2,6-Diaminoheptanedioate + 2-Oxoglutarate <=> 2,3,4,5-Tetrahydrodipicolinate + L-Glutamate + H2O (R07613, EC 2.6.1.83). Catalysed by LL-diaminopimelate aminotransferase: D0S48_14295.
(6) LL-2,6-Diaminoheptanedioate <=> meso-2,6-Diaminoheptanedioate (R02735, EC 5.1.1.7). Catalysed by diaminopimelate epimerase: D0S48_16725.
(7) meso-2,6-Diaminoheptanedioate <=> L-Lysine. meso-2,6-Diaminoheptanedioate <=> L-Lysine + CO2 (R00451, EC 4.1.1.20). Catalysed by diaminopimelate decarboxylase: lysA (D0S48_03880).

[Shikimate pathway, phosphoenolpyruvate + erythrose-4P => chorismate (module M00022, complete in this genome)]
(1) Phosphoenolpyruvate + D-Erythrose 4-phosphate <=> 2-Dehydro-3-deoxy-D-arabino-heptonate 7-phosphate. Phosphoenolpyruvate + D-Erythrose 4-phosphate + H2O <=> 2-Dehydro-3-deoxy-D-arabino-heptonate 7-phosphate + Orthophosphate (R01826, EC 2.5.1.54). Catalysed by 3-deoxy-7-phosphoheptulonate synthase / chorismate mutase: aroF (D0S48_19465).
(2) 2-Dehydro-3-deoxy-D-arabino-heptonate 7-phosphate <=> 3-Dehydroquinate. 2-Dehydro-3-deoxy-D-arabino-heptonate 7-phosphate <=> 3-Dehydroquinate + Orthophosphate (R03083, EC 4.2.3.4). Catalysed by 3-dehydroquinate synthase: D0S48_03655.
(3) 3-Dehydroquinate <=> 3-Dehydroshikimate. 3-Dehydroquinate <=> 3-Dehydroshikimate + H2O (R03084, EC 4.2.1.10). Catalysed by 3-dehydroquinate dehydratase I: D0S48_14570.
(4) 3-Dehydroshikimate <=> Shikimate. Shikimate + NADP+ <=> 3-Dehydroshikimate + NADPH + H+ (R02413, EC 1.1.1.25). Catalysed by shikimate dehydrogenase: aroE (D0S48_00600).
(5) Shikimate <=> Shikimate 3-phosphate. ATP + Shikimate <=> ADP + Shikimate 3-phosphate (R02412, EC 2.7.1.71). Catalysed by shikimate kinase: D0S48_01055.
(6) Shikimate 3-phosphate <=> 5-O-(1-Carboxyvinyl)-3-phosphoshikimate. Phosphoenolpyruvate + Shikimate 3-phosphate <=> Orthophosphate + 5-O-(1-Carboxyvinyl)-3-phosphoshikimate (R03460, EC 2.5.1.19). Catalysed by 3-phosphoshikimate 1-carboxyvinyltransferase: aroA (D0S48_03635).
(7) 5-O-(1-Carboxyvinyl)-3-phosphoshikimate <=> Chorismate. 5-O-(1-Carboxyvinyl)-3-phosphoshikimate <=> Chorismate + Orthophosphate (R01714, EC 4.2.3.5). Catalysed by chorismate synthase: D0S48_03660.

[Glyoxylate cycle (module M00012, complete in this genome)]
(1) Acetyl-CoA + Oxaloacetate <=> Citrate. Citrate + CoA <=> Acetyl-CoA + H2O + Oxaloacetate (R00351, EC 2.3.3.1, 2.3.3.5). Catalysed by citrate synthase: D0S48_01285; 2-methylcitrate synthase: D0S48_19865.
(2) Citrate <=> cis-Aconitate. Citrate <=> cis-Aconitate + H2O (R01325, EC 4.2.1.3). Catalysed by aconitate hydratase A / 2-methylisocitrate dehydratase: acnA (D0S48_02505).
(3) cis-Aconitate <=> Isocitrate. Isocitrate <=> cis-Aconitate + H2O (R01900, EC 4.2.1.3). Catalysed by aconitate hydratase A / 2-methylisocitrate dehydratase: acnA.
(4) Isocitrate <=> Glyoxylate. Isocitrate <=> Succinate + Glyoxylate (R00479, EC 4.1.3.1). Catalysed by isocitrate/methylisocitrate lyase: D0S48_11255.
(5) Acetyl-CoA + Glyoxylate <=> (S)-Malate. (S)-Malate + CoA <=> Acetyl-CoA + H2O + Glyoxylate (R00472, EC 2.3.3.9). Catalysed by malate synthase: D0S48_11250.
(6) (S)-Malate <=> Oxaloacetate. (S)-Malate + NAD+ <=> Oxaloacetate + NADH + H+ (R00342, EC 1.1.1.37). Catalysed by malate dehydrogenase: mdh (D0S48_19875).

[Threonine biosynthesis, aspartate => homoserine => threonine (module M00018, complete in this genome)]
(1) L-Aspartate <=> 4-Phospho-L-aspartate. Reaction R00480 (D0S48_06125, D0S48_16795, D0S48_20215), as in step 1 of module M00527.
(2) 4-Phospho-L-aspartate <=> L-Aspartate 4-semialdehyde. Reaction R02291 (D0S48_05210), as in step 2 of module M00527.
(3) L-Aspartate 4-semialdehyde <=> L-Homoserine. L-Homoserine + NAD+ <=> L-Aspartate 4-semialdehyde + NADH + H+ (R01773, EC 1.1.1.3). Catalysed by homoserine dehydrogenase: D0S48_11300. Alternatively: L-Homoserine + NADP+ <=> L-Aspartate 4-semialdehyde + NADPH + H+ (R01775, EC 1.1.1.3). Catalysed by homoserine dehydrogenase: D0S48_11300.
(4) L-Homoserine <=> O-Phospho-L-homoserine. ATP + L-Homoserine <=> ADP + O-Phospho-L-homoserine (R01771, EC 2.7.1.39). Catalysed by homoserine kinase: D0S48_14885.
(5) O-Phospho-L-homoserine <=> L-Threonine. O-Phospho-L-homoserine + H2O <=> L-Threonine + Orthophosphate (R01466, EC 4.2.3.1). Catalysed by threonine synthase: D0S48_14890.

[Pantothenate biosynthesis, valine/L-aspartate => pantothenate (module M00119, complete in this genome)]
(1) L-Valine <=> 3-Methyl-2-oxobutanoic acid. Reaction R01214 (D0S48_07530), as in step 5 of module M00019.
(2) 3-Methyl-2-oxobutanoic acid <=> 2-Dehydropantoate. 5,10-Methylenetetrahydrofolate + 3-Methyl-2-oxobutanoic acid + H2O <=> Tetrahydrofolate + 2-Dehydropantoate (R01226, EC 2.1.2.11). Catalysed by 3-methyl-2-oxobutanoate hydroxymethyltransferase: panB (D0S48_03555).
(3) 2-Dehydropantoate <=> (R)-Pantoate. (R)-Pantoate + NADP+ <=> 2-Dehydropantoate + NADPH + H+ (R02472, EC 1.1.1.169). Catalysed by 2-dehydropantoate 2-reductase: D0S48_06020.
(4) New starting compound: L-Aspartate <=> beta-Alanine. L-Aspartate <=> beta-Alanine + CO2 (R00489, EC 4.1.1.11). Catalysed by aspartate 1-decarboxylase: panD (D0S48_03545).
(5) (R)-Pantoate + beta-Alanine <=> Pantothenate. ATP + (R)-Pantoate + beta-Alanine <=> AMP + Diphosphate + Pantothenate (R02473, EC 6.3.2.1). Catalysed by pantoate--beta-alanine ligase: D0S48_03550.

[Leucine biosynthesis, 2-oxoisovalerate => 2-oxoisocaproate (module M00432, complete in this genome)]
(1) 3-Methyl-2-oxobutanoic acid + Acetyl-CoA <=> alpha-Isopropylmalate. alpha-Isopropylmalate + CoA <=> Acetyl-CoA + 3-Methyl-2-oxobutanoic acid + H2O (R01213, EC 2.3.3.13). Catalysed by 2-isopropylmalate synthase: D0S48_07055.
(2) alpha-Isopropylmalate <=> (2R,3S)-3-Isopropylmalate. alpha-Isopropylmalate <=> 2-Isopropylmaleate + H2O (R03968, EC 4.2.1.33). Catalysed by 3-isopropylmalate/(R)-2-methylmalate dehydratase large subunit: leuC (D0S48_07045); 3-isopropylmalate/(R)-2-methylmalate dehydratase small subunit: leuD (D0S48_07040). Then: (2R,3S)-3-Isopropylmalate <=> 2-Isopropylmaleate + H2O (R04001, EC 4.2.1.33). Catalysed by 3-isopropylmalate/(R)-2-methylmalate dehydratase large subunit: leuC; 3-isopropylmalate/(R)-2-methylmalate dehydratase small subunit: leuD.
(3) (2R,3S)-3-Isopropylmalate => 4-Methyl-2-oxopentanoate. (2R,3S)-3-Isopropylmalate + NAD+ <=> (2S)-2-Isopropyl-3-oxosuccinate + NADH + H+ (R04426, EC 1.1.1.85). Catalysed by 3-isopropylmalate dehydrogenase: leuB (D0S48_07050). Then: 4-Methyl-2-oxopentanoate + CO2 <=> (2S)-2-Isopropyl-3-oxosuccinate (R01652). Non-enzymatic.

[Cysteine biosynthesis, serine => cysteine (module M00021, complete in this genome)]
(1) L-Serine <=> O-Acetyl-L-serine. L-Serine + Acetyl-CoA <=> O-Acetyl-L-serine + CoA (R00586, EC 2.3.1.30). Catalysed by serine O-acetyltransferase: cysE (D0S48_13035).
(2) O-Acetyl-L-serine + Hydrogen sulfide <=> L-Cysteine. O-Acetyl-L-serine + Hydrogen sulfide <=> L-Cysteine + Acetate (R00897, EC 2.5.1.47). Catalysed by cysteine synthase: cysK (D0S48_11900).

[Heme biosynthesis, plants and bacteria, glutamate => heme (module M00121, partly present)]
(1) L-Glutamate <=> L-Glutamyl-tRNA(Glu). Reaction R05578. No gene is listed for this step.
(2) L-Glutamyl-tRNA(Glu) <=> (S)-4-Amino-5-oxopentanoate. L-Glutamyl-tRNA(Glu) + NADPH + H+ <=> (S)-4-Amino-5-oxopentanoate + tRNA(Glu) + NADP+ (R04109, EC 1.2.1.70). Catalysed by glutamyl-tRNA reductase: D0S48_00145.
(3) (S)-4-Amino-5-oxopentanoate <=> 5-Aminolevulinate. 5-Aminolevulinate <=> (S)-4-Amino-5-oxopentanoate (R02272, EC 5.4.3.8). Catalysed by glutamate-1-semialdehyde 2,1-aminomutase: hemL (D0S48_00170), D0S48_17115.
(4) 5-Aminolevulinate <=> Porphobilinogen. 2 5-Aminolevulinate <=> Porphobilinogen + 2 H2O (R00036, EC 4.2.1.24). Catalysed by porphobilinogen synthase: D0S48_00165.
(5) Porphobilinogen <=> Hydroxymethylbilane. 4 Porphobilinogen + H2O <=> Hydroxymethylbilane + 4 Ammonia (R00084, EC 2.5.1.61). Catalysed by hydroxymethylbilane synthase: D0S48_00155.
(6) Hydroxymethylbilane <=> Uroporphyrinogen III. Hydroxymethylbilane <=> Uroporphyrinogen III + H2O (R03165, EC 4.2.1.75). Catalysed by uroporphyrinogen-III synthase: D0S48_00160.
(7) Uroporphyrinogen III <=> Coproporphyrinogen III. Uroporphyrinogen III <=> Coproporphyrinogen III + 4 CO2 (R03197, EC 4.1.1.37). Catalysed by uroporphyrinogen decarboxylase: D0S48_17565.
(8) Coproporphyrinogen III <=> Protoporphyrinogen IX. Coproporphyrinogen III + 2 S-Adenosyl-L-methionine <=> Protoporphyrinogen IX + 2 CO2 + 2 L-Methionine + 2 5'-Deoxyadenosine (R06895, EC 1.3.98.3). Catalysed by oxygen-independent coproporphyrinogen III oxidase: D0S48_00700.
(9) Protoporphyrinogen IX <=> Protoporphyrin. Protoporphyrinogen IX + 3 Oxygen <=> Protoporphyrin + 3 Hydrogen peroxide (R03222, EC 1.3.3.4). Catalysed by protoporphyrinogen/coproporphyrinogen III oxidase: D0S48_16045.
(10) Protoporphyrin <=> Heme. Protoporphyrin + Fe2+ <=> Heme + 2 H+ (R00310, EC 4.98.1.1). Catalysed by protoporphyrin/coproporphyrin ferrochelatase: hemH (D0S48_10685), hemH (D0S48_17570).

[Menaquinone biosynthesis, chorismate (+ polyprenyl-PP) => menaquinol (module M00116, partly present)]
(1) Chorismate <=> Isochorismate (R01717, EC 5.4.4.2). Catalysed by menaquinone-specific isochorismate synthase: D0S48_19100.
(2) Isochorismate <=> 2-Succinyl-5-enolpyruvyl-6-hydroxy-3-cyclohexene-1-carboxylate. Isochorismate + 2-Oxoglutarate <=> 2-Succinyl-5-enolpyruvyl-6-hydroxy-3-cyclohexene-1-carboxylate + CO2 (R08165, EC 2.2.1.9). Catalysed by 2-succinyl-5-enolpyruvyl-6-hydroxy-3-cyclohexene-1-carboxylate synthase: D0S48_19105.
(3) 2-Succinyl-5-enolpyruvyl-6-hydroxy-3-cyclohexene-1-carboxylate <=> (1R,6R)-6-Hydroxy-2-succinylcyclohexa-2,4-diene-1-carboxylate. 2-Succinyl-5-enolpyruvyl-6-hydroxy-3-cyclohexene-1-carboxylate <=> (1R,6R)-6-Hydroxy-2-succinylcyclohexa-2,4-diene-1-carboxylate + Pyruvate (R08166, EC 4.2.99.20). Catalysed by 2-succinyl-6-hydroxy-2,4-cyclohexadiene-1-carboxylate synthase: menH (D0S48_19110).
(4) (1R,6R)-6-Hydroxy-2-succinylcyclohexa-2,4-diene-1-carboxylate <=> 2-Succinylbenzoate. 2-Succinylbenzoate + H2O <=> (1R,6R)-6-Hydroxy-2-succinylcyclohexa-2,4-diene-1-carboxylate (R04031, EC 4.2.1.113). Catalysed by o-succinylbenzoate synthase: menC (D0S48_07485).
(5) 2-Succinylbenzoate <=> 2-Succinylbenzoyl-CoA. ATP + 2-Succinylbenzoate + CoA <=> AMP + Diphosphate + 2-Succinylbenzoyl-CoA (R04030, EC 6.2.1.26). Catalysed by o-succinylbenzoate---CoA ligase: menE (D0S48_19120).
(6) 2-Succinylbenzoyl-CoA <=> 1,4-Dihydroxy-2-naphthoyl-CoA. 2-Succinylbenzoyl-CoA <=> 1,4-Dihydroxy-2-naphthoyl-CoA + H2O (R07263, EC 4.1.3.36). Catalysed by naphthoate synthase: D0S48_19115.
(7) 1,4-Dihydroxy-2-naphthoyl-CoA <=> 1,4-Dihydroxy-2-naphthoate. Reaction R07262. No gene is listed for this step.
(8) 1,4-Dihydroxy-2-naphthoate + all-trans-Polyprenyl diphosphate <=> Demethylmenaquinol. all-trans-Polyprenyl diphosphate + 1,4-Dihydroxy-2-naphthoate <=> Demethylmenaquinol + Diphosphate + CO2 (R10757, EC 2.5.1.74). Catalysed by 1,4-dihydroxy-2-naphthoate polyprenyltransferase: D0S48_19095.
(9) Demethylmenaquinol <=> Menaquinol. Demethylmenaquinol + S-Adenosyl-L-methionine <=> Menaquinol + S-Adenosyl-L-homocysteine (R09736, EC 2.1.1.163). Catalysed by demethylmenaquinone methyltransferase / 2-methoxy-6-polyprenyl-1,4-benzoquinol methylase: D0S48_03680.

[C5 isoprenoid biosynthesis, non-mevalonate pathway (module M00096, partly present)]
(1) D-Glyceraldehyde 3-phosphate + Pyruvate <=> 1-Deoxy-D-xylulose 5-phosphate. Pyruvate + D-Glyceraldehyde 3-phosphate <=> 1-Deoxy-D-xylulose 5-phosphate + CO2 (R05636, EC 2.2.1.7). Catalysed by 1-deoxy-D-xylulose-5-phosphate synthase: D0S48_01190.
(2) 1-Deoxy-D-xylulose 5-phosphate <=> 2-C-Methyl-D-erythritol 4-phosphate. 2-C-Methyl-D-erythritol 4-phosphate + NADP+ <=> 1-Deoxy-D-xylulose 5-phosphate + NADPH + H+ (R05688, EC 1.1.1.267). Catalysed by 1-deoxy-D-xylulose-5-phosphate reductoisomerase: D0S48_05300.
(3) 2-C-Methyl-D-erythritol 4-phosphate <=> 4-(Cytidine 5'-diphospho)-2-C-methyl-D-erythritol. 2-C-Methyl-D-erythritol 4-phosphate + CTP <=> 4-(Cytidine 5'-diphospho)-2-C-methyl-D-erythritol + Diphosphate (R05633, EC 2.7.7.60). Catalysed by 2-C-methyl-D-erythritol 4-phosphate cytidylyltransferase: D0S48_13020.
(4) 4-(Cytidine 5'-diphospho)-2-C-methyl-D-erythritol <=> 2-Phospho-4-(cytidine 5'-diphospho)-2-C-methyl-D-erythritol. 4-(Cytidine 5'-diphospho)-2-C-methyl-D-erythritol + ATP <=> 2-Phospho-4-(cytidine 5'-diphospho)-2-C-methyl-D-erythritol + ADP (R05634, EC 2.7.1.148). Catalysed by 4-diphosphocytidyl-2-C-methyl-D-erythritol kinase: D0S48_12050.
(5) 2-Phospho-4-(cytidine 5'-diphospho)-2-C-methyl-D-erythritol <=> 2-C-Methyl-D-erythritol 2,4-cyclodiphosphate. 2-Phospho-4-(cytidine 5'-diphospho)-2-C-methyl-D-erythritol <=> 2-C-Methyl-D-erythritol 2,4-cyclodiphosphate + CMP (R05637, EC 4.6.1.12). Catalysed by 2-C-methyl-D-erythritol 2,4-cyclodiphosphate synthase: D0S48_13025.
(6) 2-C-Methyl-D-erythritol 2,4-cyclodiphosphate <=> 1-Hydroxy-2-methyl-2-butenyl 4-diphosphate. 2-C-Methyl-D-erythritol 2,4-cyclodiphosphate + 2 Reduced ferredoxin <=> 1-Hydroxy-2-methyl-2-butenyl 4-diphosphate + H2O + 2 Oxidized ferredoxin (R08689, EC 1.17.7.1). Catalysed by (E)-4-hydroxy-3-methylbut-2-enyl-diphosphate synthase: D0S48_00905. Alternatively: 1-Hydroxy-2-methyl-2-butenyl 4-diphosphate + H2O + Oxidized flavodoxin <=> 2-C-Methyl-D-erythritol 2,4-cyclodiphosphate + Reduced flavodoxin (R10859, EC 1.17.7.3). Catalysed by (E)-4-hydroxy-3-methylbut-2-enyl-diphosphate synthase: D0S48_00905.
(7) 1-Hydroxy-2-methyl-2-butenyl 4-diphosphate <=> Isopentenyl diphosphate. 1-Hydroxy-2-methyl-2-butenyl 4-diphosphate + 2 Reduced ferredoxin + 2 H+ <=> Isopentenyl diphosphate + 2 Oxidized ferredoxin + H2O (R05884, EC 1.17.7.4). Catalysed by 4-hydroxy-3-methylbut-2-en-1-yl diphosphate reductase: D0S48_00855.
(8) Isopentenyl diphosphate <=> Dimethylallyl diphosphate. Reaction R01123. No gene is listed for this step.

[Tryptophan biosynthesis, chorismate => tryptophan (module M00023, partly present)]
(1) Chorismate <=> Anthranilate. Chorismate + Ammonia <=> Anthranilate + Pyruvate + H2O (R00985, EC 4.1.3.27). Catalysed by anthranilate synthase component I: D0S48_19330; anthranilate synthase component II: D0S48_19325. Alternatively: Chorismate + L-Glutamine <=> Anthranilate + Pyruvate + L-Glutamate (R00986, EC 4.1.3.27). Catalysed by anthranilate synthase component I: D0S48_19330; anthranilate synthase component II: D0S48_19325.
(2) Anthranilate <=> N-(5-Phospho-D-ribosyl)anthranilate. N-(5-Phospho-D-ribosyl)anthranilate + Diphosphate <=> Anthranilate + 5-Phospho-alpha-D-ribose 1-diphosphate (R01073, EC 2.4.2.18). Catalysed by anthranilate phosphoribosyltransferase: trpD (D0S48_02160).
(3) N-(5-Phospho-D-ribosyl)anthranilate <=> 1-(2-Carboxyphenylamino)-1-deoxy-D-ribulose 5-phosphate (R03509, EC 5.3.1.24). Catalysed by phosphoribosylanthranilate isomerase: D0S48_02170.
(4) 1-(2-Carboxyphenylamino)-1-deoxy-D-ribulose 5-phosphate <=> Indoleglycerol phosphate. Reaction R03508. No gene is listed for this step.
(5) Indoleglycerol phosphate <=> L-Tryptophan. L-Serine + Indoleglycerol phosphate <=> L-Tryptophan + D-Glyceraldehyde 3-phosphate + H2O (R02722, EC 4.2.1.20). Catalysed by tryptophan synthase alpha chain: D0S48_02180; tryptophan synthase beta chain: trpB (D0S48_02175).

[Ornithine-ammonia cycle (module M00978, partly present)]
(1) Ammonia <=> L-Glutamine. ATP + L-Glutamate + Ammonia <=> ADP + Orthophosphate + L-Glutamine (R00253, EC 6.3.1.2). Catalysed by glutamine synthetase: glnA (D0S48_04265).
(2) L-Glutamine <=> Carbamoyl phosphate. 2 ATP + L-Glutamine + HCO3- + H2O <=> 2 ADP + Orthophosphate + L-Glutamate + Carbamoyl phosphate (R00575, EC 6.3.5.5). Catalysed by carbamoyl-phosphate synthase large subunit: D0S48_05850; carbamoyl-phosphate synthase small subunit: D0S48_05855.
(3) Carbamoyl phosphate <=> L-Citrulline. Carbamoyl phosphate + L-Ornithine <=> Orthophosphate + L-Citrulline (R01398, EC 2.1.3.3). Catalysed by ornithine carbamoyltransferase: argF (D0S48_20035).
(4) L-Citrulline <=> N-(L-Arginino)succinate. ATP + L-Citrulline + L-Aspartate <=> AMP + Diphosphate + N-(L-Arginino)succinate (R01954, EC 6.3.4.5). Catalysed by argininosuccinate synthase: D0S48_02025.
(5) N-(L-Arginino)succinate <=> L-Arginine. N-(L-Arginino)succinate <=> Fumarate + L-Arginine (R01086, EC 4.3.2.1). Catalysed by argininosuccinate lyase: argH (D0S48_02030).
(6) L-Arginine <=> CO2 + Ammonia. Reaction R13308. No gene is listed for this step.

[Phenylalanine biosynthesis, chorismate => phenylpyruvate => phenylalanine (module M00024, partly present)]
(1) Chorismate <=> Prephenate (R01715, EC 5.4.99.5). Catalysed by chorismate mutase: aroH (D0S48_03650); chorismate mutase: D0S48_00350; 3-deoxy-7-phosphoheptulonate synthase / chorismate mutase: aroF.
(2) Prephenate <=> Phenylpyruvate. Prephenate <=> Phenylpyruvate + H2O + CO2 (R01373, EC 4.2.1.51). Catalysed by prephenate dehydratase: D0S48_00355.
(3) Phenylpyruvate <=> L-Phenylalanine. L-Phenylalanine + 2-Oxoglutarate <=> Phenylpyruvate + L-Glutamate (R00694, EC 2.6.1.9). Catalysed by histidinol-phosphate aminotransferase: D0S48_03645.

[C10-C20 isoprenoid biosynthesis, bacteria (module M00364, partly present)]
(1) Dimethylallyl diphosphate + Isopentenyl diphosphate <=> Geranyl diphosphate. Dimethylallyl diphosphate + Isopentenyl diphosphate <=> Diphosphate + Geranyl diphosphate (R01658, EC 2.5.1.1). Catalysed by geranylgeranyl diphosphate synthase, type II: D0S48_01185.
(2) Geranyl diphosphate + Isopentenyl diphosphate <=> trans,trans-Farnesyl diphosphate. Geranyl diphosphate + Isopentenyl diphosphate <=> Diphosphate + trans,trans-Farnesyl diphosphate (R02003, EC 2.5.1.10). Catalysed by geranylgeranyl diphosphate synthase, type II: D0S48_01185.
(3) trans,trans-Farnesyl diphosphate + Isopentenyl diphosphate <=> Geranylgeranyl diphosphate. trans,trans-Farnesyl diphosphate + Isopentenyl diphosphate <=> Diphosphate + Geranylgeranyl diphosphate (R02061, EC 2.5.1.29). Catalysed by geranylgeranyl diphosphate synthase, type II: D0S48_01185.

[Further reactions]
* trans,trans-Farnesyl diphosphate <=> Presqualene diphosphate. 2 trans,trans-Farnesyl diphosphate <=> Diphosphate + Presqualene diphosphate (R00702, EC 2.5.1.21, 2.5.1.96). Catalysed by farnesyl-diphosphate farnesyltransferase: D0S48_11445; 4,4'-diapophytoene synthase: D0S48_20350.
* Presqualene diphosphate <=> Squalene. Presqualene diphosphate + NADPH + H+ <=> Diphosphate + Squalene + NADP+ (R02872, EC 2.5.1.21). Catalysed by farnesyl-diphosphate farnesyltransferase: D0S48_11445.
* 3-Oxo-OPC8-CoA <=> OPC6-CoA. OPC6-CoA + Acetyl-CoA <=> CoA + 3-Oxo-OPC8-CoA (R07891, EC 2.3.1.16). Catalysed by acetyl-CoA acyltransferase: D0S48_18620.
* 3-Oxo-OPC6-CoA <=> OPC4-CoA. OPC4-CoA + Acetyl-CoA <=> CoA + 3-Oxo-OPC6-CoA (R07895, EC 2.3.1.16). Catalysed by acetyl-CoA acyltransferase: D0S48_18620.
* 3-Oxo-OPC4-CoA <=> (+)-7-Isojasmonic acid CoA. (+)-7-Isojasmonic acid CoA + Acetyl-CoA <=> CoA + 3-Oxo-OPC4-CoA (R07899, EC 2.3.1.16). Catalysed by acetyl-CoA acyltransferase: D0S48_18620.
* 15-cis-Phytoene <=> all-trans-Phytofluene. 15-cis-Phytoene + Acceptor <=> all-trans-Phytofluene + Reduced acceptor (R09692, EC 1.3.99.28, 1.3.99.29, 1.3.99.31). Catalysed by phytoene desaturase: crtI (D0S48_20345).
* all-trans-Phytofluene <=> all-trans-zeta-Carotene. all-trans-Phytofluene + Acceptor <=> all-trans-zeta-Carotene + Reduced acceptor (R04787, EC 1.3.99.28, 1.3.99.29, 1.3.99.31). Catalysed by phytoene desaturase: crtI.
* all-trans-zeta-Carotene <=> all-trans-Neurosporene. all-trans-zeta-Carotene + Reduced acceptor + Oxygen <=> all-trans-Neurosporene + 2 H2O + Acceptor (R04798, EC 1.3.99.26, 1.3.99.28, 1.3.99.31). Catalysed by phytoene desaturase: crtI.
* all-trans-Neurosporene <=> Lycopene. all-trans-Neurosporene + Reduced acceptor + Oxygen <=> Lycopene + Acceptor + 2 H2O (R04800, EC 1.3.99.26, 1.3.99.31). Catalysed by phytoene desaturase: crtI.
* Acetyl-CoA <=> Acetoacetyl-CoA. 2 Acetyl-CoA <=> CoA + Acetoacetyl-CoA (R00238, EC 2.3.1.16, 2.3.1.9). Catalysed by acetyl-CoA C-acetyltransferase: D0S48_04010, D0S48_09105, D0S48_15650; acetyl-CoA acyltransferase: D0S48_18620.
* (S)-3-Hydroxy-3-methylglutaryl-CoA <=> (R)-Mevalonate. (R)-Mevalonate + CoA + 2 NAD+ <=> (S)-3-Hydroxy-3-methylglutaryl-CoA + 2 NADH + 2 H+ (R02081, EC 1.1.1.88). Catalysed by hydroxymethylglutaryl-CoA reductase: D0S48_16710.
* 2-Phosphoglycolate <=> Glycolate. 2-Phosphoglycolate + H2O <=> Glycolate + Orthophosphate (R01334, EC 3.1.3.18). Catalysed by phosphoglycolate phosphatase: D0S48_01820, D0S48_16100.
* Hydrogen peroxide <=> Oxygen. 2 Hydrogen peroxide <=> Oxygen + 2 H2O (R00009, EC 1.11.1.6). Catalysed by catalase: D0S48_01935, D0S48_03390, D0S48_14365, D0S48_16085, D0S48_18105.
* Glycine <=> L-Serine. 5,10-Methylenetetrahydrofolate + Glycine + H2O <=> Tetrahydrofolate + L-Serine (R00945, EC 2.1.2.1). Catalysed by glycine hydroxymethyltransferase: D0S48_08680.
* Hydroxypyruvate <=> D-Glycerate. D-Glycerate + NAD+ <=> Hydroxypyruvate + NADH + H+ (R01388, EC 1.1.1.26). Catalysed by glyoxylate reductase: D0S48_11055.
* Glycine <=> Ammonia. Glycine + Tetrahydrofolate + NAD+ <=> 5,10-Methylenetetrahydrofolate + Ammonia + CO2 + NADH + H+ (R01221, EC 1.4.1.27). Catalysed by glycine cleavage system P protein (glycine dehydrogenase) subunit 1: D0S48_01070; glycine cleavage system P protein (glycine dehydrogenase) subunit 2: D0S48_01075; dihydrolipoyl dehydrogenase: lpdA (D0S48_01245), D0S48_01870, lpdA (D0S48_06270); glycine cleavage system T protein (aminomethyltransferase): gcvT (D0S48_01065); glycine cleavage system H protein: gcvH (D0S48_18635).
* 2-Methoxy-6-all-trans-polyprenyl-1,4-benzoquinol <=> 5-Methoxy-2-methyl-3-(all-trans-polyprenyl)benzene-1,4-diol. S-Adenosyl-L-methionine + 2-Methoxy-6-all-trans-polyprenyl-1,4-benzoquinol <=> S-Adenosyl-L-homocysteine + 5-Methoxy-2-methyl-3-(all-trans-polyprenyl)benzene-1,4-diol (R09737, EC 2.1.1.201). Catalysed by demethylmenaquinone methyltransferase / 2-methoxy-6-polyprenyl-1,4-benzoquinol methylase: D0S48_03680.
* Anthraniloyl-CoA <=> 2-Methylquinolin-4-ol. Anthraniloyl-CoA + 2 Malonyl-CoA <=> 2-Methylquinolin-4-ol + 3 CO2 + 3 CoA (R12049, EC 2.3.1.-). Catalysed by acyl carrier protein: D0S48_05630.
* Indoleglycerol phosphate <=> Indole. Indoleglycerol phosphate <=> Indole + D-Glyceraldehyde 3-phosphate (R02340, EC 4.2.1.20). Catalysed by tryptophan synthase alpha chain: D0S48_02180; tryptophan synthase beta chain: trpB.
* L-Methionine <=> S-Adenosyl-L-methionine. Orthophosphate + Diphosphate + S-Adenosyl-L-methionine <=> ATP + L-Methionine + H2O (R00177, EC 2.5.1.6). Catalysed by S-adenosylmethionine synthetase: D0S48_19185.
* Fe-coproporphyrin III <=> Heme. Fe-coproporphyrin III + 2 Hydrogen peroxide <=> Heme + 2 CO2 + 4 H2O (R11522, EC 1.3.98.5). Catalysed by hydrogen peroxide-dependent heme synthase: D0S48_09280.
* L-Arogenate <=> L-Phenylalanine. L-Arogenate <=> L-Phenylalanine + H2O + CO2 (R00691, EC 4.2.1.51). Catalysed by prephenate dehydratase: D0S48_00355.
* Presqualene diphosphate <=> 4,4'-Diapophytoene. Presqualene diphosphate <=> 4,4'-Diapophytoene + Diphosphate (R09793, EC 2.5.1.96). Catalysed by 4,4'-diapophytoene synthase: D0S48_20350.
* Glucosyl-4,4'-diaponeurosporenoate <=> Staphyloxanthin (R07656, EC 2.3.1.-). Catalysed by glycosyl-4,4'-diaponeurosporenoate acyltransferase: D0S48_20365.
* trans,trans-Farnesyl diphosphate <=> di-trans,poly-cis-Undecaprenyl diphosphate. trans,trans-Farnesyl diphosphate + 8 Isopentenyl diphosphate <=> di-trans,poly-cis-Undecaprenyl diphosphate + 8 Diphosphate (R06447, EC 2.5.1.31). Catalysed by undecaprenyl diphosphate synthase: D0S48_05310.
* trans,trans-Farnesyl diphosphate <=> all-trans-Heptaprenyl diphosphate. trans,trans-Farnesyl diphosphate + 4 Isopentenyl diphosphate <=> all-trans-Heptaprenyl diphosphate + 4 Diphosphate (R09247, EC 2.5.1.30). Catalysed by heptaprenyl diphosphate synthase component 1: D0S48_03685; heptaprenyl diphosphate synthase component 2: hepT (D0S48_03675).
* Acyl-carrier protein + Malonyl-CoA <=> Malonyl-[acyl-carrier protein]. Malonyl-CoA + Acyl-carrier protein <=> CoA + Malonyl-[acyl-carrier protein] (R01626, EC 2.3.1.39). Catalysed by [acyl-carrier-protein] S-malonyltransferase: fabD (D0S48_05640).
* Acetyl-CoA <=> Malonyl-CoA. ATP + Acetyl-CoA + HCO3- <=> ADP + Orthophosphate + Malonyl-CoA (R00742, EC 6.4.1.2). Catalysed by acetyl-CoA carboxylase, biotin carboxylase subunit: accC (D0S48_01155), D0S48_06035; acetyl-CoA carboxylase carboxyl transferase subunit alpha: accA (D0S48_19840).
* Acetaldehyde <=> Acetate. Acetaldehyde + NAD+ + H2O <=> Acetate + NADH + H+ (R00710, EC 1.2.1.3). Catalysed by aldehyde dehydrogenase (NAD+): D0S48_01800, D0S48_06620, D0S48_07765.
* Acetate <=> Acetyl-CoA. ATP + Acetate + CoA <=> AMP + Diphosphate + Acetyl-CoA (R00235, EC 6.2.1.1). Catalysed by acetyl-CoA synthetase: D0S48_19515, D0S48_19735.
* Propanoyl-CoA + Acetyl-CoA <=> 2-Methylacetoacetyl-CoA. Propanoyl-CoA + Acetyl-CoA <=> CoA + 2-Methylacetoacetyl-CoA (R00927, EC 2.3.1.16). Catalysed by acetyl-CoA acyltransferase: D0S48_18620.
* Acetaldehyde <=> Acetate. Acetaldehyde + NADP+ + H2O <=> Acetate + NADPH + H+ (R00711, EC 1.2.1.-). Catalysed by aldehyde dehydrogenase: D0S48_12780.
